658085.0 (lanl/friendlyNets): glycine biosynthesis II
Organism: Lachnospiraceae bacterium 5_1_57FAA
3 reactions.
The model file names no subsystems; reactions are grouped by the subsystem or pathway that their identifiers have in BiGG, VMH, KEGG or MetaCyc, so a group may be only a fragment of its pathway.

1. RXN-8629, EC 1.8.1.4
   DIHYDROLIPOYL-GCVH + NAD => PROTEIN-LIPOYLLYSINE + NADH + H+  (cytosol)

2. glycine:H-protein-lipoyllysine oxidoreductase (decarboxylating, acceptor-amino-methylating), EC 1.4.4.2
   Glycine + H+ + PROTEIN-LIPOYLLYSINE => CO2 + AMINOMETHYLDIHYDROLIPOYL-GCVH  (cytosol)

3. [protein]-8-S-aminomethyldihydrolipoyllysine:tetrahydrofolate aminomethyltransferase (ammonia-forming), EC 2.1.2.10
   AMINOMETHYLDIHYDROLIPOYL-GCVH + Tetrahydrofolate => NH3 + 5-10-Methylenetetrahydrofolate + DIHYDROLIPOYL-GCVH  (cytosol)